Pyrimidine metabolism in Segatella maculosa OT 289
Subsystem of 999422.3 (emmamglass/ProbioticsAndWomensHealth), a genome-scale metabolic model of Segatella maculosa OT 289. It holds 56 reactions and 47 genes.
The model file names no subsystems; reactions are grouped by the subsystem or pathway that their identifiers have in BiGG, VMH, KEGG or MetaCyc, so a group may be only a fragment of its pathway.
The model names genes by KEGG entries, such as rus:RBI_I01656. These are probably homologs, not this organism's own genes.

reaction | equation | compartment | EC | gene rule | PMID
rxn27766_c: Cytidylate Kinase | ATP + CMP + H+ <=> ADP + CDP | cytosol | 2.7.4.14, 2.7.4.25 | rus:RBI_I01656 or poc:NCTC13071_02221 | -
rxn30430_c: 2'-Deoxycytidine diphosphate:oxidized-thioredoxin 2'-oxidoreductase | CDP + trdrd <=> H2O + dCDP + trdox | cytosol | 1.17.4.1 | poc:NCTC13071_02247 | -
rxn28376_c: Cytidylate Kinase | dCMP + ATP + H+ <=> dCDP + ADP | cytosol | 2.7.4.14, 2.7.4.25 | rus:RBI_I01656 or poc:NCTC13071_02221 | -
rxn01705_c: dCTP:cytidine 5'-phosphotransferase | dCTP + Cytidine <=> CMP + H+ + dCDP | cytosol | 2.7.1.48 | poc:NCTC13071_00590 or poc:NCTC13071_00285 | -
rxn01674_c: dCTP:uridine 5'-phosphotransferase | Uridine + dCTP <=> H+ + UMP + dCDP | cytosol | 2.7.1.48 | poc:NCTC13071_00590 or poc:NCTC13071_00285 | -
rxn32095_c: Ump Kinase | UMP + ATP + H+ <=> UDP + ADP | cytosol | 2.7.4.14, 2.7.4.22, 2.7.4.4 | rus:RBI_I01656 or poc:NCTC13071_02221 or poc:NCTC13071_02276 | -
rxn31059_c: Rxnqt-4150 | H2O + UMP => Phosphate + Uridine | cytosol | 3.1.3.5 | lan:Lacal_2144 or poc:NCTC13071_00159 or plab:C6361_35820 or dun:FDZ78_08885 or bse:Bsel_0991 or poc:NCTC13071_02344 | -
rxn01366_c: Uridine:Phosphate Alpha-D-Ribosyltransferase | Uridine + Phosphate <=> Uracil + Ribose 1-phosphate | cytosol | 2.4.2.2, 2.4.2.3 | poc:NCTC13071_01362 | -
rxn01799_c: deoxyuridine:orthophosphate 2-deoxy-D-ribosyltransferase | Deoxyuridine + Phosphate <=> Uracil + deoxyribose-1-phosphate | cytosol | 2.4.2.1, 2.4.2.23, 2.4.2.3 | poc:NCTC13071_01362 or pdt:Prede_1993 | -
rxn29942_c: UMP diphosphorylase | Uracil + PRPP => PPi + H+ + UMP | cytosol | 2.4.2.9 | poc:NCTC13071_00855 | -
rxn00715_c: ITP:uridine 5'-phosphotransferase | ITP + Uridine <=> H+ + IDP + UMP | cytosol | 2.7.1.48 | poc:NCTC13071_00590 or poc:NCTC13071_00285 | -
rxn00707_c: ITP:cytidine 5'-phosphotransferase | ITP + Cytidine <=> CMP + H+ + IDP | cytosol | 2.7.1.48 | poc:NCTC13071_00590 or poc:NCTC13071_00285 | -
rxn01679_c: dUTP:uridine 5'-phosphotransferase | Uridine + dUTP <=> H+ + UMP + dUDP | cytosol | 2.7.1.48 | poc:NCTC13071_00590 or poc:NCTC13071_00285 | -
rxn01370_c: dGTP:uridine 5'-phosphotransferase | dGTP + Uridine <=> H+ + UMP + dGDP | cytosol | 2.7.1.48 | poc:NCTC13071_00590 or poc:NCTC13071_00285 | -
rxn38833_c: GTP:uridine 5'-phosphotransferase | GTP + Uridine <=> GDP + H+ + UMP | cytosol | 2.7.1.48 | poc:NCTC13071_00590 or poc:NCTC13071_00285 | -
rxn00712_c: UTP:uridine 5'-phosphotransferase | UTP + Uridine <=> UDP + H+ + UMP | cytosol | 2.7.1.48 | poc:NCTC13071_00590 or poc:NCTC13071_00285 | -
rxn01516_c: dTTP:uridine 5'-phosphotransferase | Uridine + TTP <=> H+ + UMP + dTDP | cytosol | 2.7.1.48 | poc:NCTC13071_00590 or poc:NCTC13071_00285 | -
rxn38831_c: ATP:uridine 5'-phosphotransferase | ATP + Uridine <=> ADP + H+ + UMP | cytosol | 2.7.1.48 | poc:NCTC13071_00590 or poc:NCTC13071_00285 | -
rxn01129_c: dATP:uridine 5'-phosphotransferase | dATP + Uridine <=> H+ + UMP + dADP | cytosol | 2.7.1.48 | poc:NCTC13071_00590 or poc:NCTC13071_00285 | -
rxn01128_c: dATP:cytidine 5'-phosphotransferase | dATP + Cytidine <=> CMP + H+ + dADP | cytosol | 2.7.1.48 | poc:NCTC13071_00590 or poc:NCTC13071_00285 | -
rxn01515_c: dTTP:cytidine 5'-phosphotransferase | TTP + Cytidine <=> dTDP + CMP + H+ | cytosol | 2.7.1.48 | poc:NCTC13071_00590 or poc:NCTC13071_00285 | -
rxn01513_c: ATP:dTMP phosphotransferase | ATP + H+ + dTMP <=> ADP + dTDP | cytosol | 2.7.4.12, 2.7.4.13, 2.7.4.9 | - | -
rxn01510_c: dGTP:cytidine 5'-phosphotransferase | dGTP + Cytidine <=> CMP + H+ + dGDP | cytosol | 2.7.1.48 | poc:NCTC13071_00590 or poc:NCTC13071_00285 | -
rxn30431_c: 2'-Deoxyuridine 5'-diphosphate:oxidized-thioredoxin | UDP + trdrd <=> dUDP + H2O + trdox | cytosol | 1.17.4.1 | poc:NCTC13071_02247 | -
rxn01706_c: dUTP:cytidine 5'-phosphotransferase | dUTP + Cytidine <=> CMP + H+ + dUDP | cytosol | 2.7.1.48 | poc:NCTC13071_00590 or poc:NCTC13071_00285 | -
rxn32758_c: Thioredoxin Reductase (Nadph) | trdox + NADPH + H+ <=> trdrd + NADP | cytosol | 1.6.4.5, 1.8.1.9 | mll:B1R94_15795 or tsm:ASU32_13775 or tnr:Thena_0898 | -
rxn05235_c: 2'-Deoxyuridine 5'-Triphosphate:Oxydized-Thioredoxin 2'-Oxidoreductase | CTP + trdrd <=> H2O + dCTP + trdox | cytosol | 1.17.4.2 | cace:CACET_c36640 | -
rxn05236_c: 2'-Deoxyuridine 5'-Triphosphate:Oxydized-Thioredoxin 2'-Oxidoreductase | UTP + trdrd <=> H2O + dUTP + trdox | cytosol | 1.17.4.2 | cace:CACET_c36640 | -
rxn32257_c: Dutp Pyrophosphatase | dUTP + H2O => PPi + 2 H+ + dUMP | cytosol | 3.6.1.19, 3.6.1.23 | poc:NCTC13071_00775 or bvu:BVU_2575 or poc:NCTC13071_02578 | -
rxn04464_c: 5,10-Methylenetetrahydrofolate,Nadph:Dump C-Methyltransferase | 5-10-Methylenetetrahydrofolate + dUMP + FADH2 <=> dTMP + FAD + Tetrahydrofolate | cytosol | 2.1.1.148 | poc:NCTC13071_01487 | -
rxn29955_c: 5'-nucleotidase (dTMP) | H2O + dTMP => Thymidine + Phosphate | cytosol | 3.1.3.35, 3.1.3.5 | lan:Lacal_2144 or poc:NCTC13071_00159 or plab:C6361_35820 or dun:FDZ78_08885 or bse:Bsel_0991 or poc:NCTC13071_02344 | -
rxn01143_c: ATP:thymidine 5'-phosphotransferase | Thymidine + ATP <=> dTMP + ADP + H+ | cytosol | 2.7.1.21 | poc:NCTC13071_02265 | -
rxn32556_c: 5,10-Methylenetetrahydrofolate:dUMP C-methyltransferase | 5-10-Methylenetetrahydrofolate + dUMP => Dihydrofolate + dTMP | cytosol | 2.1.1.45 | lbl:LBL_2332 | -
rxn29956_c: 5'-Nucleotidase (Dump) | H2O + dUMP => Phosphate + Deoxyuridine | cytosol | 3.1.3.5 | lan:Lacal_2144 or poc:NCTC13071_00159 or plab:C6361_35820 or dun:FDZ78_08885 or bse:Bsel_0991 or poc:NCTC13071_02344 | -
rxn01800_c: Deoxycytidine aminohydrolase | H2O + H+ + Deoxycytidine <=> NH3 + Deoxyuridine | cytosol | 3.5.4.14, 3.5.4.5 | poc:NCTC13071_02202 or dau:Daud_2046 | -
rxn01518_c: ATP:deoxyuridine 5'-phosphotransferase | ATP + Deoxyuridine <=> ADP + H+ + dUMP | cytosol | 2.7.1.21 | poc:NCTC13071_02265 | -
rxn31917_c: Dcmp Aminohydrolase | H2O + H+ + dCMP <=> NH3 + dUMP | cytosol | 3.5.4.12 | poc:NCTC13071_02026 | -
rxn33463_c: Cytidine Deaminase | H2O + H+ + Cytidine <=> NH3 + Uridine | cytosol | 3.5.4.5 | poc:NCTC13071_02202 or dau:Daud_2046 | -
rxn38060_c: CARBPSYN-RXN | L-Glutamine + H2CO3 + H2O + 2 ATP => Carbamoylphosphate + 2 ADP + Phosphate + L-Glutamate + 2 H+ | cytosol | 6.3.5.5 | poc:NCTC13071_01779 or haxi:HAALTHF_04080n or carh:EGY05_16390 or poc:NCTC13071_01778 | -
rxn35448_c: ASPCARBTRANS-RXN | L-Aspartate + Carbamoylphosphate => N-Carbamoyl-L-aspartate + Phosphate + H+ | cytosol | 2.1.3.2 | poc:NCTC13071_01491 or poc:NCTC13071_01490 | -
rxn35449_c: Dihydroorotase | H+ + N-Carbamoyl-L-aspartate <=> S-Dihydroorotate + H2O | cytosol | 3.5.2.3 | poc:NCTC13071_00324 | -
rxn01361_c: (S)-Dihydroorotate:Nad+ Oxidoreductase | NAD + S-Dihydroorotate <=> Orotate + NADH + H+ | cytosol | 1.3.1.14, 1.3.3.2 | emt:CPZ25_011045 or tsu:Tresu_2513 or poc:NCTC13071_02754 | -
rxn38243_c: OPRT | PPi + H+ + Orotidylic acid <=> PRPP + Orotate | cytosol | 2.4.2.10 | poc:NCTC13071_00814 | -
rxn19341_c: 2',3'-Cyclic UMP 3'-nucleotidohydrolase | 2',3'-Cyclic UMP + H2O <=> 3'-UMP + H+ | cytosol | 3.1.4.16 | poc:NCTC13071_01418 or poc:NCTC13071_01716 or bse:Bsel_0991 | -
rxn17767_c: 3'-nucleotidase (3'-UMP) | H2O + 3'-UMP => Phosphate + Uridine | cytosol | 3.1.3.6 | poc:NCTC13071_01418 or poc:NCTC13071_01716 or bse:Bsel_0991 | -
rxn19340_c: 2',3'-Cyclic CMP 3'-nucleotidohydrolase | 2',3'-Cyclic CMP + H2O <=> 3'-CMP + H+ | cytosol | 3.1.4.16 | poc:NCTC13071_01418 or poc:NCTC13071_01716 or bse:Bsel_0991 | -
rxn17766_c: 3'-nucleotidase (3'-cMP) | H2O + 3'-CMP => Cytidine + Phosphate | cytosol | 3.1.3.6 | poc:NCTC13071_01418 or poc:NCTC13071_01716 or bse:Bsel_0991 | -
rxn00368_c: UTP:cytidine 5'-phosphotransferase | UTP + Cytidine <=> UDP + CMP + H+ | cytosol | 2.7.1.48 | poc:NCTC13071_00590 or poc:NCTC13071_00285 | -
rxn00365_c: ATP:cytidine 5'-phosphotransferase | ATP + Cytidine <=> ADP + CMP + H+ | cytosol | 2.7.1.-, 2.7.1.213, 2.7.1.48 | poc:NCTC13071_00590 or mfc:BRM9_1693 or poc:NCTC13071_00285 | -
rxn00369_c: GTP:cytidine 5'-phosphotransferase | GTP + Cytidine <=> GDP + CMP + H+ | cytosol | 2.7.1.-, 2.7.1.48 | poc:NCTC13071_00590 or poc:NCTC13071_00285 | -
rxn33242_c: CTP synthase | UTP + H2O + ATP + L-Glutamine => ADP + Phosphate + L-Glutamate + CTP + 2 H+ | cytosol | 6.3.4.2 | poc:NCTC13071_01578 or hhm:BN341_18130 | -
rxn32058_c: Utp:Ammonia Ligase (Adp-Forming) | ATP + NH3 + UTP => ADP + Phosphate + CTP + 2 H+ | cytosol | 6.3.4.2 | poc:NCTC13071_01578 or hhm:BN341_18130 | -
rxn32982_c: Cytidine-5'-Monophosphate Phosphohydrolase | H2O + CMP => Phosphate + Cytidine | cytosol | 3.1.3.5, 3.1.3.91 | lan:Lacal_2144 or poc:NCTC13071_00159 or plab:C6361_35820 or dun:FDZ78_08885 or bse:Bsel_0991 or poc:NCTC13071_02344 | -
rxn38244_c: ODCase | Orotidylic acid + H+ => CO2 + UMP | cytosol | 4.1.1.23 | poc:NCTC13071_01456 | -
rxn29952_c: 5'-Nucleotidase (Dcmp) | H2O + dCMP => Deoxycytidine + Phosphate | cytosol | 3.1.3.-, 3.1.3.5 | lan:Lacal_2144 or poc:NCTC13071_00159 or plab:C6361_35820 or dun:FDZ78_08885 or bse:Bsel_0991 or poc:NCTC13071_02344 | -
rxn01220_c: ATP:deoxycitidine 5'-phosphotransferase | ATP + Deoxycytidine <=> ADP + H+ + dCMP | cytosol | 2.7.1.145, 2.7.1.74 | poc:NCTC13071_02384 or poc:NCTC13071_02385 | -

Genes: rus:RBI_I01656, poc:NCTC13071_02221, poc:NCTC13071_02276, poc:NCTC13071_01362, pdt:Prede_1993, poc:NCTC13071_00855, poc:NCTC13071_01487, poc:NCTC13071_00775, bvu:BVU_2575, poc:NCTC13071_02578, poc:NCTC13071_01779, haxi:HAALTHF_04080n, carh:EGY05_16390, poc:NCTC13071_01778, poc:NCTC13071_01491, poc:NCTC13071_01490, poc:NCTC13071_01418, poc:NCTC13071_01716, bse:Bsel_0991, poc:NCTC13071_00324, mll:B1R94_15795, tsm:ASU32_13775, tnr:Thena_0898, emt:CPZ25_011045, tsu:Tresu_2513, poc:NCTC13071_02754, lbl:LBL_2332, poc:NCTC13071_01578, hhm:BN341_18130, poc:NCTC13071_02247, lan:Lacal_2144, poc:NCTC13071_00159, plab:C6361_35820, dun:FDZ78_08885, poc:NCTC13071_02344, poc:NCTC13071_00590, poc:NCTC13071_00285, mfc:BRM9_1693, poc:NCTC13071_02384, poc:NCTC13071_02385, poc:NCTC13071_02202, dau:Daud_2046, cace:CACET_c36640, poc:NCTC13071_02265, poc:NCTC13071_02026, poc:NCTC13071_01456, poc:NCTC13071_00814